Peptoniphilus_3 (cgj-tang/MAMBO_MCMC_run): Lysine biosynthesis
Organism: an organism or community that the file does not name
4 reactions and 3 genes.
The model file names no subsystems; reactions are grouped by the subsystem or pathway that their identifiers have in BiGG, VMH, KEGG or MetaCyc, so a group may be only a fragment of its pathway.

reaction | equation | compartment | EC | gene rule | PMID
UDP-N-acetylmuramoyl-L-alanyl-D-glutamate:meso-2,6- | ATP + meso-2,6-Diaminopimelate + UDP-N-acetylmuramoyl-L-alanyl-D-glutamate -> ADP + Phosphate + H+ + UDP-N-acetylmuramoyl-L-alanyl-D-gamma-glutamyl-meso-2-6-diaminopimelate | cytosol_0 | 6.3.2.13 | kb|g.2465.peg.1207 | -
UDP-N-acetylmuramoyl-L-alanyl-D-glutamyl-meso-2,6- | ATP + Ala-Ala + UDP-N-acetylmuramoyl-L-alanyl-D-gamma-glutamyl-meso-2-6-diaminopimelate -> ADP + Phosphate + H+ + UDP-N-acetylmuramoyl-L-alanyl-D-glutamyl-6-carboxy-L-lysyl-D-alanyl- D-alanine | cytosol_0 | 6.3.2.10, 6.3.2.15 | kb|g.2465.peg.301 | -
meso-2,6-Diaminoheptanedioate carboxy-lyase | H+ + meso-2,6-Diaminopimelate <-> CO2 + L-Lysine | cytosol_0 | 4.1.1.20 | kb|g.2465.peg.620 | -
rxn03012 | L-2-Amino-6-oxopimelate -> H2O + H+ + tetrahydrodipicolinate | cytosol_0 | 3.5.99.- | unknown gene | -

Genes: kb|g.2465.peg.301, kb|g.2465.peg.1207, kb|g.2465.peg.620